E_coli_HM605 (behzadk/ParaGEM): Transport, Outer Membrane
Organism: an organism or community that the file does not name
44 reactions and 41 genes.
The model file names no subsystems; reactions are grouped by the subsystem or pathway that their identifiers have in BiGG, VMH, KEGG or MetaCyc, so a group may be only a fragment of its pathway.

1. 1,4-alpha-D-glucan transport via diffusion (extracellular to periplasm) irreversible (14GLUCANtexi), EC 2.4.1.161
   1,4-alpha-D-glucan [extracellular space] => 1,4-alpha-D-glucan [periplasm]
   Genes: EIL81423_1

2. 3,4DHBZt2 (3_4DHBZt2)
   3,4-Dihydroxybenzoate [extracellular space] <=> 3,4-Dihydroxybenzoate [periplasm]

3. 4-Hydroxybenzoate transport (extracellular) (4HBZtex)
   4-Hydroxybenzoate [extracellular space] <=> 4-Hydroxybenzoate [periplasm]
   Genes: EIL77817_1 or EIL79806_1

4. N-acetylneuraminate transport via diffusion (extracellular to periplasm) (ACNAMtex)
   N-Acetylneuraminate [extracellular space] <=> N-Acetylneuraminate [periplasm]
   Genes: EIL71631_1 or EIL72312_1 or EIL76469_1 or EIL77164_1 or EIL82260_1

5. Adenosine transport via diffusion (extracellular to periplasm) (ADNtex)
   Adenosine [extracellular space] <=> Adenosine [periplasm]
   Genes: EIL75121_1 or EIL79150_1

6. Arsenate transporter (extracellular to periplasm) (ASO4tex)
   Arsenate [extracellular space] <=> Arsenate [periplasm]
   Genes: EIL77817_1 or EIL79806_1

7. Butanol transport via diffusion (extracellular to periplasm) (BTOHtex)
   Butanol [extracellular space] <=> Butanol [periplasm]
   Genes: EIL77817_1 or EIL79806_1

8. Benzoate transport via diffusion (extracellular to periplasm) (BZtex)
   Benzoate [extracellular space] <=> Benzoate [periplasm]
   Genes: EIL77817_1 or EIL79806_1

9. Chloramphenicol transport via TolC system (CMtpp)
   Chloramphenicol [periplasm] + H+ [periplasm] => H+ [cytosol] + Chloramphenicol [extracellular space]
   Genes: (EIL70686_1 and EIL73398_1 and EIL75459_1) or (EIL73398_1 and EIL75312_1 and EIL75459_1) or (EIL73398_1 and EIL75459_1 and EIL79495_1)

10. Deoxyadenosine transport via diffusion (extracellular to periplasm) (DADNtex)
   Deoxyadenosine [extracellular space] <=> Deoxyadenosine [periplasm]
   Genes: EIL75121_1 or EIL79150_1

11. Deoxycytidine transport via diffusion (extracellular to periplasm) (DCYTtex)
   Deoxycytidine [extracellular space] <=> Deoxycytidine [periplasm]
   Genes: EIL75121_1 or EIL79150_1

12. Fatty acid (dodecanoate) transport via facilitated irreversible diffusion (extracellular to periplasm) (DDCAtexi)
   Dodecanoate (n-C12:0) [extracellular space] => Dodecanoate (n-C12:0) [periplasm]
   Genes: EIL71101_1

13. Doxorubicin transport via TolC system (DOXRBCNtpp)
   Doxorubicin [periplasm] + H+ [periplasm] => H+ [cytosol] + Doxorubicin [extracellular space]
   Genes: (EIL70686_1 and EIL73398_1 and EIL75459_1) or (EIL73398_1 and EIL75312_1 and EIL75459_1) or (EIL73398_1 and EIL75459_1 and EIL79495_1)

14. Deoxyuridine transport via diffusion (extracellular to periplasm) (DURItex)
   Deoxyuridine [extracellular space] <=> Deoxyuridine [periplasm]
   Genes: EIL75121_1 or EIL79150_1

15. Ferric-dicitrate transport via ton system (extracellular) (FE3DCITtonex)
   Fe(III)dicitrate [extracellular space] + H+ [periplasm] => H+ [cytosol] + Fe(III)dicitrate [periplasm]
   Genes: EIL73834_1 and EIL73835_1 and EIL80333_1 and EIL82220_1

16. Ferric 2,3-dihydroxybenzoylserine transport via ton system (extracellular) (FE3DHBZStonex)
   Ferric 2,3-dihydroxybenzoylserine [extracellular space] + H+ [periplasm] => H+ [cytosol] + Ferric 2,3-dihydroxybenzoylserine [periplasm]
   Genes: (EIL71692_1 and EIL73834_1 and EIL73835_1 and EIL80333_1) or (EIL73834_1 and EIL73835_1 and EIL76270_1 and EIL80333_1) or (EIL76010_1 and EIL76011_1 and EIL78453_1 and EIL81218_1)

17. Fe-enterobactin transport via ton system (extracellular) (FEENTERtonex)
   Fe-enterobactin [extracellular space] + H+ [periplasm] => H+ [cytosol] + Fe-enterobactin [periplasm]
   Genes: EIL73834_1 and EIL73835_1 and EIL75586_1 and EIL80333_1

18. Ferroxamine transport via ton system (extracellular) (FEOXAMtonex)
   Ferroxamine [extracellular space] + H+ [periplasm] => H+ [cytosol] + Ferroxamine [periplasm]
   Genes: (EIL73392_1 and EIL73834_1 and EIL73835_1 and EIL80333_1) or (EIL73834_1 and EIL73835_1 and EIL74761_1 and EIL80333_1) or (EIL73834_1 and EIL73835_1 and EIL80333_1 and EIL82524_1)

19. Fusidic acid transport via TolC system (FUSAtpp)
   Fusidic acid [periplasm] + H+ [periplasm] => H+ [cytosol] + Fusidic acid [extracellular space]
   Genes: (EIL70686_1 and EIL73398_1 and EIL75459_1) or (EIL73398_1 and EIL75312_1 and EIL75459_1) or (EIL73398_1 and EIL75459_1 and EIL79495_1)

20. Guanine transport via diffusion (extracellular to periplasm) (GUAtex)
   Guanine [extracellular space] <=> Guanine [periplasm]
   Genes: EIL75121_1 or EIL77817_1 or EIL79150_1 or EIL79806_1

21. Hexadecanoate transport via facilitated irreversible diffusion (extracellular to periplasm) (HDCAtexi)
   Hexadecanoate (n-C16:0) [extracellular space] => Hexadecanoate (n-C16:0) [periplasm]
   Genes: EIL71101_1

22. Hexadecenoate transport via facilitated irreversible diffusion (extracellular to periplasm) (HDCEAtexi)
   Hexadecenoate (n-C16:1) [extracellular space] => Hexadecenoate (n-C16:1) [periplasm]
   Genes: EIL71101_1

23. 4-hydroxyphenylacetate transport via diffusion (extracellular to periplasm) (HPAtex)
   4-Hydroxyphenylacetate [extracellular space] <=> 4-Hydroxyphenylacetate [periplasm]
   Genes: EIL70035_1 or EIL71631_1 or EIL72275_1 or EIL72312_1 or EIL72850_1 or EIL74450_1 or EIL74807_1 or EIL75137_1 or EIL76469_1 or EIL77164_1 or EIL80086_1

24. Inosine transport via diffusion (extracellular to periplasm) (INStex)
   Inosine [extracellular space] <=> Inosine [periplasm]
   Genes: EIL75121_1 or EIL79150_1

25. Maltohexaose transport via diffusion (extracellular to periplasm) irreversible (MALTHXtexi)
   Maltohexaose [extracellular space] => Maltohexaose [periplasm]
   Genes: EIL81423_1

26. MaltopentaoseMaltotriose transport via diffusion (extracellular to periplasm) irreversible (MALTPTtexi)
   Maltopentaose [extracellular space] => Maltopentaose [periplasm]
   Genes: EIL81423_1

27. MaltoseMaltotriose transport via diffusion (extracellular to periplasm) irreversible (MALTtexi)
   Maltose [extracellular space] => Maltose [periplasm]
   Genes: EIL81423_1

28. Maltotriose transport via diffusion (extracellular to periplasm) irreversible (MALTTRtexi)
   Maltotriose [extracellular space] => Maltotriose [periplasm]
   Genes: EIL81423_1

29. MaltotetraoseMaltotriose transport via diffusion (extracellular to periplasm) irreversible (MALTTTRtexi)
   Maltotetraose [extracellular space] => Maltotetraose [periplasm]
   Genes: EIL81423_1

30. Minocycline transport via TolC system (MINCYCtpp)
   H+ [periplasm] + Minocycline [periplasm] => H+ [cytosol] + Minocycline [extracellular space]
   Genes: (EIL70686_1 and EIL73398_1 and EIL75459_1) or (EIL73398_1 and EIL75312_1 and EIL75459_1) or (EIL73398_1 and EIL75459_1 and EIL79495_1)

31. Myo-inositol phosphate transport via diffusion (extracellular to periplasm) (MINOHPtexi)
   Myo-Inositol hexakisphosphate [extracellular space] => Myo-Inositol hexakisphosphate [periplasm]

32. Octadecanoate transport via facilitated irreversible diffusion (extracellular to periplasm) (OCDCAtexi)
   Octadecanoate (n-C18:0) [extracellular space] => Octadecanoate (n-C18:0) [periplasm]
   Genes: EIL71101_1

33. Octadecenoate (n-C18:1) transport via facilitated irreversible diffusion (extracellular to periplasm) (OCDCEAtexi)
   Octadecenoate (n-C18:1) [extracellular space] => Octadecenoate (n-C18:1) [periplasm]
   Genes: EIL71101_1

34. Oxalate:Formate antiporter (extracellular to periplasm) (OXFOtex)
   Oxalate [extracellular space] <=> Oxalate [periplasm]
   Genes: EIL77817_1 or EIL79806_1

35. Salmochelin S4 Fe III transport via ton system extracellular (SALCHS4FEtonex)
   H+ [periplasm] + Salmochelin-S4-Fe-III [extracellular space] => H+ [cytosol] + Salmochelin-S4-Fe-III [periplasm]
   Genes: (EIL71341_1 and EIL75586_1 and EIL79613_1 and EIL79614_1) or (EIL71692_1 and EIL73834_1 and EIL73835_1 and EIL80333_1) or (EIL73834_1 and EIL73835_1 and EIL75586_1 and EIL80333_1) or (EIL73834_1 and EIL73835_1 and EIL80333_1 and EIL80691_1)

36. Toluene  outer membrane porin transport (TOLtex)
   Toluene [extracellular space] <=> Toluene [periplasm]
   Genes: EIL77817_1 or EIL79806_1

37. Tetradecanoate transport via facilitated irreversible diffusion (extracellular to periplasm) (TTDCAtexi)
   Tetradecanoate (n-C14:0) [extracellular space] => Tetradecanoate (n-C14:0) [periplasm]
   Genes: EIL71101_1

38. Tetradecenoate transport via facilitated irreversible diffusion (extracellular to periplasm) (TTDCEAtexi)
   Tetradecenoate (n-C14:1) [extracellular space] => Tetradecenoate (n-C14:1) [periplasm]
   Genes: EIL71101_1

39. Tetracycline transport via TolC system (TTRCYCtpp)
   H+ [periplasm] + Tetracycline [periplasm] => H+ [cytosol] + Tetracycline [extracellular space]
   Genes: (EIL70686_1 and EIL73398_1 and EIL75459_1) or (EIL73398_1 and EIL75312_1 and EIL75459_1) or (EIL73398_1 and EIL75459_1 and EIL79495_1)

40. Uridine transport via diffusion (extracellular to periplasm) (URItex)
   Uridine [extracellular space] <=> Uridine [periplasm]
   Genes: EIL75121_1 or EIL79150_1

41. Novobiocin transport via diffusion (extracellular to periplasm) (NOVBCNtex)
   Novobiocin [extracellular space] <=> Novobiocin [periplasm]
   Genes: none (spontaneous)

42. Novobiocin transport via TolC system (NOVBCNtpp)
   H+ [periplasm] + Novobiocin [periplasm] => H+ [cytosol] + Novobiocin [extracellular space]
   Genes: (EIL70686_1 and EIL73398_1 and EIL75459_1) or (EIL73398_1 and EIL75312_1 and EIL75459_1) or (EIL73398_1 and EIL75459_1 and EIL79495_1)

43. Rifampin transport via diffusion (extracellular to periplasm) (RFAMPtex)
   Rifampin [extracellular space] <=> Rifampin [periplasm]
   Genes: none (spontaneous)

44. Rifampin transport via TolC system (RFAMPtpp)
   H+ [periplasm] + Rifampin [periplasm] => H+ [cytosol] + Rifampin [extracellular space]
   Genes: (EIL70686_1 and EIL73398_1 and EIL75459_1) or (EIL73398_1 and EIL75312_1 and EIL75459_1) or (EIL73398_1 and EIL75459_1 and EIL79495_1)

Genes: EIL81423_1, EIL77817_1, EIL79806_1, EIL71631_1, EIL72312_1, EIL76469_1, EIL77164_1, EIL82260_1, EIL75121_1, EIL79150_1, EIL70686_1, EIL73398_1, EIL75459_1, EIL75312_1, EIL79495_1, EIL71101_1, EIL73834_1, EIL73835_1, EIL80333_1, EIL82220_1, EIL71692_1, EIL76270_1, EIL76010_1, EIL76011_1, EIL78453_1, EIL81218_1, EIL75586_1, EIL73392_1, EIL74761_1, EIL82524_1, EIL70035_1, EIL72275_1, EIL72850_1, EIL74450_1, EIL74807_1, EIL75137_1, EIL80086_1, EIL71341_1, EIL79613_1, EIL79614_1, EIL80691_1